One subsystem of glycolateanerobicNO3 (SBRG/MetPath), a genome-scale metabolic model of Escherichia coli str. K-12 substr. MG1655: 112 reactions and 82 genes.

1. Silver transport out via proton antiport
   Silver [cytosol] + H+ [extracellular space] → H+ [cytosol] + Silver [extracellular space]
   Genes: cusC [b0572] and cusF [b0573] and cusB [b0574] and cusA [b0575]

2. Aerobactin reductase
   2 Aerobactin + FADH2 → 2 Aerobactin minus Fe3 + FAD + 2 Fe2+ + 2 H+  (cytosol)

3. Aerobactin secretion (to periplasm)
   Aerobactin minus Fe3 [cytosol] + H+ [periplasm] → H+ [cytosol] + Aerobactin minus Fe3 [periplasm]

4. Iron (Fe+2) transport out via proton antiport (periplasm)
   Fe2+ [cytosol] + H+ [periplasm] → H+ [cytosol] + Fe2+ [periplasm]
   Genes: fieF [b3915]

5. Iron (II) transport via ABC system (periplasm)
   ATP [cytosol] + H2O [cytosol] + Fe2+ [periplasm] → ADP [cytosol] + Fe2+ [cytosol] + H+ [cytosol] + Phosphate [cytosol]
   Genes: feoB [b3409]

6. Iron (II) transport in via proton symport (periplasm)
   Fe2+ [periplasm] + H+ [periplasm] → Fe2+ [cytosol] + H+ [cytosol]
   Genes: mntH [b2392]

7. Iron (+2) transport in via permease (no H+)
   Fe2+ [periplasm] → Fe2+ [cytosol]
   Genes: zupT [b3040]

8. Ferroxidase, EC 1.16.3.1
   4 Fe2+ + 4 H+ + O2 → 4 Fe3+ + 2 H2O  (periplasm)
   Genes: cueO [b0123]

9. Iron (III) transport via ABC system (periplasm to cytoplasm), EC 3.6.3.30
   ATP [cytosol] + H2O [cytosol] + Fe3+ [periplasm] → ADP [cytosol] + Fe3+ [cytosol] + H+ [cytosol] + Phosphate [cytosol]

10. Aerobactin reductase
   2 Aerobactin + Reduced FMN → 2 Aerobactin minus Fe3 + 2 Fe2+ + FMN + 2 H+  (cytosol)

11. Aerobactin reductase
   2 Aerobactin + Reduced riboflavin → 2 Aerobactin minus Fe3 + 2 Fe2+ + 2 H+ + Riboflavin  (cytosol)

12. Aerobactin Fe-loading reaction (spontaneous)
   Aerobactin minus Fe3 + Fe3+ → Aerobactin  (extracellular space)
   Genes: none (spontaneous)

13. Calcium (Ca+2) transport out via proton antiport (periplasm)
   Calcium [cytosol] + H+ [periplasm] → H+ [cytosol] + Calcium [periplasm]
   Genes: chaA [b1216]

14. Calcium / sodium antiporter (1:1)
   Calcium [cytosol] + Sodium [periplasm] ⇌ Sodium [cytosol] + Calcium [periplasm]
   Genes: yrbG [b3196]

15. Chloride transport out via proton antiport (2:1) (periplasm)
   H+ [cytosol] + 2 Chloride [periplasm] → 2 Chloride [cytosol] + H+ [periplasm]
   Genes: clcA [b0155] or clcB [b1592]

16. Coprogen(Fe(III)) reductase
   2 Coprogen + FADH2 → 2 Coprogen unloaded (no Fe(III)) + FAD + 2 Fe2+ + 2 H+  (cytosol)

17. Coprogen unloaded secretion
   Coprogen unloaded (no Fe(III)) [cytosol] + H+ [periplasm] → H+ [cytosol] + Coprogen unloaded (no Fe(III)) [periplasm]

18. Coprogen unloaded secretion (extracellular)
   Coprogen unloaded (no Fe(III)) [periplasm] + H+ [periplasm] → H+ [cytosol] + Coprogen unloaded (no Fe(III)) [extracellular space]

19. Coprogen Fe-loading reaction (spontaneaous)
   Coprogen unloaded (no Fe(III)) + Fe3+ → Coprogen  (extracellular space)
   Genes: none (spontaneous)

20. Coprogen(Fe(III)) reductase
   2 Coprogen + Reduced FMN → 2 Coprogen unloaded (no Fe(III)) + 2 Fe2+ + FMN + 2 H+  (cytosol)

21. Coprogen(Fe(III)) reductase
   2 Coprogen + Reduced riboflavin → 2 Coprogen unloaded (no Fe(III)) + 2 Fe2+ + 2 H+ + Riboflavin  (cytosol)

22. Copper (Cu +1) ABC transporter (periplasm), EC 3.6.3.54
   ATP [cytosol] + Cu+ [cytosol] + H2O [cytosol] → ADP [cytosol] + H+ [cytosol] + Phosphate [cytosol] + Cu+ [periplasm]
   Genes: copA [b0484]

23. Cuprous Oxidase (Cu+1), EC 1.16.3
   4 Cu+ + 4 H+ + O2 → 4 Cu2+ + 2 H2O  (periplasm)
   Genes: cueO [b0123]

24. Copper transport in via permease (no H+)
   Cu2+ [periplasm] → Cu2+ [cytosol]
   Genes: zupT [b3040]

25. Copper (Cu+2) ABC transporter (periplasm), EC 3.6.3, 3.6.3.4
   ATP [cytosol] + Cu2+ [cytosol] + H2O [cytosol] → ADP [cytosol] + H+ [cytosol] + Phosphate [cytosol] + Cu2+ [periplasm]
   Genes: zntA [b3469]

26. Cyanide sulfurtransferase (periplasmic), EC 2.8.1.1
   Hydrogen cyanide + Thiosulfate → H+ + Sulfite + Thiocyanate  (periplasm)
   Genes: pspE [b1308]

27. FMNH2-dependent monooxygenase, EC 1.14.14.5
   Reduced FMN + Isethionic acid + O2 → FMN + Glycolaldehyde + H+ + H2O + Sulfite  (cytosol)
   Genes: ssuD [b0935]

28. FMNH2-dependent monooxygenase (methanesulfonate), EC 1.14.14.34, 1.14.14.5, 1.14.14.
   Reduced FMN + Methanesulfonate + O2 → Formaldehyde + FMN + H+ + H2O + Sulfite  (cytosol)
   Genes: ssuD [b0935]

29. FMNH2-dependent monooxygenase (ethanesulfonate)
   Ethanesulfonate + Reduced FMN + O2 → Acetaldehyde + FMN + H+ + H2O + Sulfite  (cytosol)
   Genes: ssuD [b0935]

30. FMNH2-dependent monooxygenase (butanesulfonate), EC 1.14.14.5
   Butanesulfonate + Reduced FMN + O2 → Butanal + FMN + H+ + H2O + Sulfite  (cytosol)
   Genes: ssuD [b0935]

31. FMNH2-dependent monooxygenase (sulfoacetate)
   Reduced FMN + O2 + Sulfoacetate → FMN + Glyoxylate + H+ + H2O + Sulfite  (cytosol)
   Genes: ssuD [b0935]

32. Iron transport from ferric-dicitrate via ABC system (periplasm)
   ATP [cytosol] + H2O [cytosol] + Fe(III)dicitrate [periplasm] → ADP [cytosol] + 2 Citrate [cytosol] + Fe3+ [cytosol] + H+ [cytosol] + Phosphate [cytosol]
   Genes: fecB [b4290] and fecC [b4289] and fecD [b4288] and fecE [b4287]

33. Ferric 2,3-dihydroxybenzoylserine transport via ABC system (periplasm)
   ATP [cytosol] + H2O [cytosol] + Ferric 2,3-dihydroxybenzoylserine [periplasm] → ADP [cytosol] + Ferric 2,3-dihydroxybenzoylserine [cytosol] + H+ [cytosol] + Phosphate [cytosol]
   Genes: fepB [b0592] and fepC [b0588] and fepD [b0590] and fepG [b0589]

34. Release of Fe(III) from ferric 2,3-dihydroxybenzoylserine
   Ferric 2,3-dihydroxybenzoylserine → 2,3-dihydroxybenzoylserine + Fe3+  (cytosol)

35. Ferric-dicitrate transport via ABC system (periplasm)
   ATP [cytosol] + H2O [cytosol] + Fe(III)hydroxamate [periplasm] → ADP [cytosol] + Fe(III)hydroxamate [cytosol] + H+ [cytosol] + Phosphate [cytosol]
   Genes: fhuB [b0153] and fhuC [b0151] and fhuD [b0152]

36. Fe(III)hydroxamate reductase
   FADH2 + 2 Fe(III)hydroxamate → FAD + 2 Fe2+ + 2 Fe(III)hydoxamate, unloaded + 2 H+  (cytosol)

37. Fe(III)hydroxamate unloaded secretion
   Fe(III)hydoxamate, unloaded [cytosol] + H+ [periplasm] → H+ [cytosol] + Fe(III)hydoxamate, unloaded [periplasm]

38. Fe(III)hydroxamate unloaded secretion (extracellular)
   Fe(III)hydoxamate, unloaded [periplasm] + H+ [periplasm] → H+ [cytosol] + Fe(III)hydoxamate, unloaded [extracellular space]

39. Fe(III) hydroxamate Fe-loading reaction (spontaneaous)
   Fe3+ + Fe(III)hydoxamate, unloaded → Fe(III)hydroxamate  (extracellular space)
   Genes: none (spontaneous)

40. Fe(III)hydroxamate reductase
   2 Fe(III)hydroxamate + Reduced FMN → 2 Fe2+ + 2 Fe(III)hydoxamate, unloaded + FMN + 2 H+  (cytosol)

41. Fe(III)hydroxamate reductase
   2 Fe(III)hydroxamate + Reduced riboflavin → 2 Fe2+ + 2 Fe(III)hydoxamate, unloaded + 2 H+ + Riboflavin  (cytosol)

42. Ferrichrome transport via ABC system (periplasm), EC 3.6.3.34
   ATP [cytosol] + H2O [cytosol] + Ferrichrome [periplasm] → ADP [cytosol] + Ferrichrome [cytosol] + H+ [cytosol] + Phosphate [cytosol]
   Genes: fhuB [b0153] and fhuC [b0151] and fhuD [b0152]

43. Ferrichrome reductase
   FADH2 + 2 Ferrichrome → FAD + 2 Fe2+ + 2 Ferrichrome minus Fe(III) + 2 H+  (cytosol)

44. Ferrichrome (minus Fe) secretion (to periplasm)
   Ferrichrome minus Fe(III) [cytosol] + H+ [periplasm] → H+ [cytosol] + Ferrichrome minus Fe(III) [periplasm]

45. Ferrichrome (minus Fe) secretion (to extracellular)
   Ferrichrome minus Fe(III) [periplasm] + H+ [periplasm] → H+ [cytosol] + Ferrichrome minus Fe(III) [extracellular space]

46. Ferrichrome Fe(III)-loading reaction (spontaneous)
   Fe3+ + Ferrichrome minus Fe(III) → Ferrichrome  (extracellular space)
   Genes: none (spontaneous)

47. Ferrichrome reductase
   2 Ferrichrome + Reduced FMN → 2 Fe2+ + 2 Ferrichrome minus Fe(III) + FMN + 2 H+  (cytosol)

48. Ferrichrome reductase
   2 Ferrichrome + Reduced riboflavin → 2 Fe2+ + 2 Ferrichrome minus Fe(III) + 2 H+ + Riboflavin  (cytosol)

49. Fe-enterobactin transport via ABC system (periplasm), EC 3.6.3.34
   ATP [cytosol] + H2O [cytosol] + Fe-enterobactin [periplasm] → ADP [cytosol] + Fe-enterobactin [cytosol] + H+ [cytosol] + Phosphate [cytosol]
   Genes: fepB [b0592] and fepC [b0588] and fepD [b0590] and fepG [b0589]

50. Enterochelin Esterase (Fe containing)
   Fe-enterobactin + 3 H2O → 3 2,3-dihydroxybenzoylserine + Fe3+ + 3 H+  (cytosol)
   Genes: fes [b0585]

51. Fe-enterobactin reduction (Fe(III)-unloading)
   FADH2 + 2 Fe-enterobactin → 2 Enterochelin + FAD + 2 Fe2+ + 2 H+  (cytosol)

52. Enterochelin Esterase, EC 3.1.1
   Enterochelin + 3 H2O → 3 2,3-dihydroxybenzoylserine + 3 H+  (cytosol)
   Genes: fes [b0585]

53. Fe-enterobactin reduction (Fe(III)-unloading)
   2 Fe-enterobactin + Reduced FMN → 2 Enterochelin + 2 Fe2+ + FMN + 2 H+  (cytosol)

54. Fe-enterobactin reduction (Fe(III)-unloading)
   2 Fe-enterobactin + Reduced riboflavin → 2 Enterochelin + 2 Fe2+ + 2 H+ + Riboflavin  (cytosol)

55. Enterochelin transport (secretion periplasm)
   Enterochelin [periplasm] + H+ [periplasm] → H+ [cytosol] + Enterochelin [extracellular space]
   Genes: tolC [b3035]

56. Enterobactin Fe(III) binding (spontaneous)
   Enterochelin + Fe3+ → Fe-enterobactin  (extracellular space)
   Genes: none (spontaneous)

57. Ferroxamine transport via ABC system (periplasm)
   ATP [cytosol] + H2O [cytosol] + Ferroxamine [periplasm] → ADP [cytosol] + Ferroxamine [cytosol] + H+ [cytosol] + Phosphate [cytosol]
   Genes: fhuB [b0153] and fhuC [b0151] and fhuD [b0152]

58. Ferroxamine reductase
   FADH2 + 2 Ferroxamine → FAD + 2 Fe2+ + 2 Ferroxamine minus Fe(3) + 2 H+  (cytosol)
   Genes: fhuF [b4367]

59. Ferroxamine (minus Fe3) secretion (to periplasm)
   Ferroxamine minus Fe(3) [cytosol] + H+ [periplasm] → H+ [cytosol] + Ferroxamine minus Fe(3) [periplasm]

60. Ferroxamine (minus Fe3) secretion (to extracellular)
   Ferroxamine minus Fe(3) [periplasm] + H+ [periplasm] → H+ [cytosol] + Ferroxamine minus Fe(3) [extracellular space]

61. Ferroxamine Fe3-loading reaction (spontaneous)
   Fe3+ + Ferroxamine minus Fe(3) → Ferroxamine  (extracellular space)
   Genes: none (spontaneous)

62. Ferroxamine reductase
   2 Ferroxamine + Reduced FMN → 2 Fe2+ + 2 Ferroxamine minus Fe(3) + FMN + 2 H+  (cytosol)
   Genes: fhuF [b4367]

63. Ferroxamine reductase
   2 Ferroxamine + Reduced riboflavin → 2 Fe2+ + 2 Ferroxamine minus Fe(3) + 2 H+ + Riboflavin  (cytosol)
   Genes: fhuF [b4367]

64. Hydrogen sulfide oxidation
   Hydrogen sulfide + 2 O2 → 2 H+ + Sulfate  (cytosol)

65. Mercury (Hg+2) ABC transporter (periplasm)
   ATP [cytosol] + H2O [cytosol] + Hg2+ [cytosol] → ADP [cytosol] + H+ [cytosol] + Phosphate [cytosol] + Hg2+ [periplasm]
   Genes: zntA [b3469]

66. Mercury (Hg+2) transport out via proton antiport (periplasm)
   Hg2+ [cytosol] + H+ [periplasm] → H+ [cytosol] + Hg2+ [periplasm]
   Genes: fieF [b3915]

67. Magnesium (Mg+2) transport in/out via proton antiport (periplasm)
   2 H+ [cytosol] + Magnesium [periplasm] ⇌ Magnesium [cytosol] + 2 H+ [periplasm]

68. Magnesium (+2) transport in via diffusion
   Magnesium [periplasm] → Magnesium [cytosol]
   Genes: corA [b3816]

69. Magnesium (Mg+2) ABC transporter (ubtake, periplasm), EC 3.6.3.2
   ATP [cytosol] + H2O [cytosol] + Magnesium [periplasm] → ADP [cytosol] + H+ [cytosol] + Magnesium [cytosol] + Phosphate [cytosol]
   Genes: mgtA [b4242]

70. Molybdate transport via ABC system (periplasm), EC 3.6.3.29
   ATP [cytosol] + H2O [cytosol] + Molybdate [periplasm] → ADP [cytosol] + H+ [cytosol] + Molybdate [cytosol] + Phosphate [cytosol]
   Genes: (modA [b0763] and modB [b0764] and modC [b0765]) or (cysA [b2422] and cysU [b2424] and cysW [b2423] and sbp [b3917]) or (cysA [b2422] and cysP [b2425] and cysU [b2424] and cysW [b2423])

71. Nitrious oxide transport (diffusion)
   Nitrous oxide [periplasm] ⇌ Nitrous oxide [cytosol]
   Genes: none (spontaneous)

72. Sodium proton antiporter (H:NA is 1.5) (periplasm)
   2 Sodium [cytosol] + 3 H+ [periplasm] → 3 H+ [cytosol] + 2 Sodium [periplasm]
   Genes: nhaB [b1186]

73. Sodium proton antiporter (H:NA is 2) (periplasm)
   Sodium [cytosol] + 2 H+ [periplasm] → 2 H+ [cytosol] + Sodium [periplasm]
   Genes: nhaA [b0019]

74. Sodium transport out via proton antiport (cytoplasm to periplasm)
   Sodium [cytosol] + H+ [periplasm] → H+ [cytosol] + Sodium [periplasm]
   Genes: mdfA [b0842] or chaA [b1216]

75. Ammonia reversible transport (periplasm)
   Ammonium [periplasm] ⇌ Ammonium [cytosol]
   Genes: amtB [b0451] (can also be spontaneous)

76. NO transport (diffusion)
   Nitric oxide [periplasm] ⇌ Nitric oxide [cytosol]
   Genes: none (spontaneous)

77. O2 transport via diffusion (periplasm)
   O2 [periplasm] ⇌ O2 [cytosol]
   Genes: none (spontaneous)

78. Phosphate reversible transport via symport (periplasm)
   H+ [periplasm] + Phosphate [periplasm] ⇌ H+ [cytosol] + Phosphate [cytosol]
   Genes: pitB [b2987] or pitA [b3493]

79. Phosphate transport via ABC system (uptake, periplasm), EC 3.6.3.27
   ATP [cytosol] + H2O [cytosol] + Phosphate [periplasm] → ADP [cytosol] + H+ [cytosol] + 2 Phosphate [cytosol]
   Genes: pstA [b3726] and pstB [b3725] and pstC [b3727] and pstS [b3728]

80. Selenate transport via proton symport (periplasm)
   2 H+ [periplasm] + Selenate [periplasm] → 2 H+ [cytosol] + Selenate [cytosol]
   Genes: cysA [b2422] and cysP [b2425] and cysU [b2424] and cysW [b2423]

81. Selenate reductase
   Menaquinol 8 + Selenate → H2O + Menaquinone 8 + Selenite  (cytosol)
   Genes: ynfE [b1587] and ynfF [b1588] and ynfG [b1589] and ynfH [b1590]

82. Selenate glutathione reductase
   4 Reduced glutathione + 2 H+ + Selenite → Selenodiglutathione + Oxidized glutathione + 3 H2O  (cytosol)

83. Selenate glutathione reductase II
   Selenodiglutathione + H+ + NADPH → Glutathiolselenolate + Reduced glutathione + NADP+  (cytosol)

84. Selenate glutathione reductase III
   Glutathiolselenolate + NADPH → Reduced glutathione + NADP+ + Selenide  (cytosol)

85. Arsenate reductase, EC 1.20.4.1
   Arsenate + 2 Reduced glutathione → Arsenite + Oxidized glutathione + H2O  (cytosol)
   Genes: arsC [b3503] and grxB [b1064]

86. Selenite transport via proton symport (periplasm)
   H+ [periplasm] + Selenite [periplasm] → H+ [cytosol] + Selenite [cytosol]
   Genes: cysA [b2422] and cysP [b2425] and cysU [b2424] and cysW [b2423]

87. SO2 transport via diffusion (periplasm)
   Sulfur dioxide [periplasm] ⇌ Sulfur dioxide [cytosol]
   Genes: none (spontaneous)

88. Sulfate transport in via proton symport (periplasm to cytoplasm)
   H+ [periplasm] + Sulfate [periplasm] → H+ [cytosol] + Sulfate [cytosol]
   Genes: dauA [b1206]

89. Sulfate transport via ABC system (periplasm), EC 3.6.3.25
   ATP [cytosol] + H2O [cytosol] + Sulfate [periplasm] → ADP [cytosol] + H+ [cytosol] + Phosphate [cytosol] + Sulfate [cytosol]
   Genes: (cysA [b2422] and cysP [b2425] and cysU [b2424] and cysW [b2423]) or (modA [b0763] and modB [b0764] and modC [b0765]) or (cysA [b2422] and cysU [b2424] and cysW [b2423] and sbp [b3917])

90. Thiosulfate transport via ABC system (periplasm), EC 3.6.3.25
   ATP [cytosol] + H2O [cytosol] + Thiosulfate [periplasm] → ADP [cytosol] + H+ [cytosol] + Phosphate [cytosol] + Thiosulfate [cytosol]
   Genes: (cysA [b2422] and cysP [b2425] and cysU [b2424] and cysW [b2423]) or (cysA [b2422] and cysU [b2424] and cysW [b2423] and sbp [b3917])

91. Tungstate transport via ABC system (periplasm), EC 3.6.3.55
   ATP [cytosol] + H2O [cytosol] + Tungstate [periplasm] → ADP [cytosol] + H+ [cytosol] + Phosphate [cytosol] + Tungstate [cytosol]
   Genes: modA [b0763] and modB [b0764] and modC [b0765]

92. Cadmium (Cd+2) ABC transporter (periplasm), EC 3.6.3.3, 3.6.3.46
   ATP [cytosol] + Cadmium [cytosol] + H2O [cytosol] → ADP [cytosol] + H+ [cytosol] + Phosphate [cytosol] + Cadmium [periplasm]
   Genes: zntA [b3469]

93. Cadmium (+2) transport in via permease (no H+)
   Cadmium [periplasm] → Cadmium [cytosol]
   Genes: zupT [b3040]

94. Cadmium (Cd+2) transport out via proton antiport (periplasm)
   Cadmium [cytosol] + H+ [periplasm] → H+ [cytosol] + Cadmium [periplasm]
   Genes: fieF [b3915] or zitB [b0752]

95. Cobalt (Co+2) ABC transporter (periplasm)
   ATP [cytosol] + Co2+ [cytosol] + H2O [cytosol] → ADP [cytosol] + H+ [cytosol] + Phosphate [cytosol] + Co2+ [periplasm]
   Genes: zntA [b3469]

96. Cobalt transport in via permease (no H+)
   Co2+ [periplasm] → Co2+ [cytosol]
   Genes: zupT [b3040] or corA [b3816]

97. Cobalt (Co+2) transport out via proton antiport (periplasm)
   Co2+ [cytosol] + H+ [periplasm] → H+ [cytosol] + Co2+ [periplasm]
   Genes: zitB [b0752] or fieF [b3915]

98. Potassium ABC transporter (periplasm), EC 3.6.3.10, 3.6.3.12
   ATP [cytosol] + H2O [cytosol] + Potassium [periplasm] → ADP [cytosol] + H+ [cytosol] + Potassium [cytosol] + Phosphate [cytosol]
   Genes: (kdpA [b0698] and kdpB [b0697] and kdpC [b0696]) or (kdpA [b0698] and kdpB [b0697] and kdpC [b0696] and kdpF [b4513])

99. Potassium transport out via proton antiport (periplasm)
   Potassium [cytosol] + H+ [periplasm] → H+ [cytosol] + Potassium [periplasm]
   Genes: chaA [b1216] or mdfA [b0842] or kefB [b3350] or kefC [b0047]

100. Potassium transport in via proton symport (periplasm)
   H+ [periplasm] + Potassium [periplasm] → H+ [cytosol] + Potassium [cytosol]
   Genes: (sapD [b1291] and trkA [b3290] and trkH [b3849]) or kch [b1250] or (sapD [b1291] and trkA [b3290] and trkG [b1363]) or kup [b3747]

101. Manganese (Mn+2) transport out via proton antiport (periplasm)
   Mn2+ [cytosol] + H+ [periplasm] → H+ [cytosol] + Mn2+ [periplasm]
   Genes: fieF [b3915] or zitB [b0752]

102. Manganese transport in via permease (no H+)
   Mn2+ [periplasm] → Mn2+ [cytosol]
   Genes: zupT [b3040]

103. Nickle (Ni+2) ABC transporter (periplasm), EC 3.6.3.24
   ATP [cytosol] + H2O [cytosol] + Nickel [cytosol] → ADP [cytosol] + H+ [cytosol] + Phosphate [cytosol] + Nickel [periplasm]
   Genes: zntA [b3469]

104. Nickel (+2) transport in via permease (no H+)
   Nickel [periplasm] → Nickel [cytosol]
   Genes: corA [b3816]

105. Nickle (Ni+2) transport out via proton antiport (periplasm)
   Nickel [cytosol] + H+ [periplasm] → H+ [cytosol] + Nickel [periplasm]
   Genes: fieF [b3915] or zitB [b0752]

106. Nickel transport via ABC system (uptake, periplasm), EC 3.6.3.24
   ATP [cytosol] + H2O [cytosol] + Nickel [periplasm] → ADP [cytosol] + H+ [cytosol] + Nickel [cytosol] + Phosphate [cytosol]
   Genes: (nikA [b3476] and nikB [b3477] and nikC [b3478] and nikD [b3479] and nikE [b3480]) or mgtA [b4242]

107. Nitrite transport in via proton symport, reversible (periplasm)
   H+ [periplasm] + Nitrite [periplasm] ⇌ H+ [cytosol] + Nitrite [cytosol]
   Genes: nirC [b3367] or narK [b1223]

108. Nitrate transport in via nitrite antiport (periplasm)
   Nitrite [cytosol] + Nitrate [periplasm] → Nitrate [cytosol] + Nitrite [periplasm]
   Genes: narK [b1223] or narU [b1469]

109. Zinc (Zn+2) ABC transporter, efflux (periplasm), EC 3.6.3.5
   ATP [cytosol] + H2O [cytosol] + Zinc [cytosol] → ADP [cytosol] + H+ [cytosol] + Phosphate [cytosol] + Zinc [periplasm]
   Genes: zntA [b3469]

110. Zinc transport in via permease (no H+)
   Zinc [periplasm] → Zinc [cytosol]
   Genes: zupT [b3040]

111. Zinc (Zn+2) transport out via proton antiport (periplasm)
   Zinc [cytosol] + H+ [periplasm] → H+ [cytosol] + Zinc [periplasm]
   Genes: fieF [b3915] or zitB [b0752]

112. Zinc (Zn+2) transport via ABC system (periplasm), EC 3.6.3.5
   ATP [cytosol] + H2O [cytosol] + Zinc [periplasm] → ADP [cytosol] + H+ [cytosol] + Phosphate [cytosol] + Zinc [cytosol]
   Genes: znuA [b1857] and znuB [b1859] and znuC [b1858]

Subsystem: Inorganic Ion Transport and Metabolism